AGORA2 Staphylococcus epidermidis NIHLM067: Arginine and proline metabolism
Organism: Staphylococcus epidermidis NIHLM067
35 reactions and 50 genes.

1. 1-Pyrroline-4-hydroxy-2-carboxylate aminohydrolase (decyclizing) (1P4H2CBXLAH), EC 3.5.4.22
   1-Pyrroline-4-hydroxy-2-carboxylate + H2O + H+ ⇌ 2,5-Dioxopentanoate + Ammonium  (cytosol)
   Genes: HMPREF9991_RS01655
   MetaNetX MNXR93752

2. 5-deoxyadenosine nuclosidase (5DOAN)
   5-Deoxyadenosine + H2O → 5-deoxyribose + Adenine  (cytosol)

3. acetylornithine transaminase (ACOTA), EC 2.6.1.11
   N(2)-acetyl-L-ornithine + 2-Oxoglutarate ⇌ 2-acetamido-5-oxopentanoate + L-glutamate  (cytosol)
   Genes: 979203.3.781_7.peg
   MetaNetX MNXR30610

4. ornithine transacetylase (ORNTAC), EC 2.3.1.35
   N(2)-acetyl-L-ornithine + L-glutamate ⇌ N-acetyl-L-glutamate(2-) + Ornithine  (cytosol)
   Genes: 979203.3.1265_17.peg or 979203.3.1661_17.peg or 979203.3.192_17.peg
   MetaNetX MNXR32051

5. acetylglutamate kinase (ACGK), EC 2.7.2.8
   N-acetyl-L-glutamate(2-) + ATP → N-acetyl-L-gamma-glutamyl phosphate(3-) + ADP  (cytosol)
   Genes: 979203.3.780_19_1.peg
   MetaNetX MNXR382

6. L-Arginine:glycine amidinotransferase (ARGAMDTR)
   4-Aminobutanoate + L-arginine ⇌ 4-Guanidinobutanoate + Ornithine  (cytosol)
   Genes: WP_002495070.1 or HMPREF9991_RS01620

7. ornithine transaminase (ORNTA), EC 2.6.1.13
   2-Oxoglutarate + Ornithine → L-Glutamate 5-semialdehyde + L-glutamate  (cytosol)
   Genes: WP_002467857.1
   MetaNetX MNXR32050

8. Adenosylmethionine Decarboxylase (ADMDC), EC 4.1.1.50
   S-Adenosyl-L-methionine + H+ → S-Adenosylmethioninamine + CO2  (cytosol)
   Rhea 15984; KEGG R00178; MetaNetX MNXR95455

9. allophanate hydrolase (ALPHNH), EC 3.5.1.54
   Allophanate + H2O + 3 H+ → 2 CO2 + 2 Ammonium  (cytosol)
   Genes: (EQW00_RS10180 [WP_001830356.1] or WP_002495449.1 or EQW00_RS06230 [WP_001832780.1] or WP_002438888.1) or ((HMPREF9991_RS07035 or HMPREF9991_RS09935) and (HMPREF9991_RS09930 or HMPREF9991_RS07040))
   MetaNetX MNXR81667

10. amidase (AMID), EC 3.5.1.4
   4-Guanidinobutanamide + H2O → 4-Guanidinobutanoate + Ammonium  (cytosol)
   Genes: HMPREF9991_RS03615
   MetaNetX MNXR81677

11. amidase (AMID2), EC 3.5.1.4
   H2O + 2-Phenylacetamide → Ammonium + phenylacetate  (cytosol)
   Genes: HMPREF9991_RS03615
   MetaNetX MNXR81678

12. amidase (AMID4), EC 3.5.1.4
   Acetamide + H2O → Acetate + Ammonium  (cytosol)
   Genes: HMPREF9991_RS03615
   MetaNetX MNXR81680

13. amidase (AMID5), EC 3.5.1.4
   Acrylamide + H2O → acrylate + Ammonium  (cytosol)
   Genes: HMPREF9991_RS03615
   MetaNetX MNXR81681

14. Arginine deiminase (ARGDA), EC 3.5.3.6
   L-arginine + H2O → L-citrulline + Ammonium  (cytosol)
   Genes: (WP_002495557.1 or HMPREF9991_RS03220) or (HMPREF9991_RS03220 or WP_002495557.1)
   MetaNetX MNXR81722

15. arginine decarboxylase (ARGDC), EC 4.1.1.19
   L-arginine + H+ → agmatinium(2+) + CO2  (cytosol)
   Genes: HMPREF9991_RS00975
   MetaNetX MNXR778

16. ATP:agmatine N4-phosphotransferase (ATNPT)
   agmatinium(2+) + ATP ⇌ ADP + 2 H+ + N4-Phosphoagmatine  (cytosol)
   Genes: HMPREF9991_RS08900

17. Carbamate kinase (CBMKr), EC 2.7.2.2
   ATP + CO2 + Ammonium ⇌ ADP + Carbamoyl phosphate + 2 H+  (cytosol)
   Genes: HMPREF9991_RS10320
   MetaNetX MNXR81878

18. N-acetylornithine carbamoyltransferase (ACOCT), EC 2.1.3.9
   N(2)-acetyl-L-ornithine + Carbamoyl phosphate → N-Acetyl-L-citrulline + phosphate  (cytosol)
   Genes: WP_002456536.1 or HMPREF9991_RS08245
   MetaNetX MNXR8742

19. Creatinine iminohydrolase (CRTNIH)
   creatinine + H2O + H+ ⇌ N-Methylhydantoin + Ammonium  (cytosol)
   Genes: HMPREF9991_RS01665

20. L-Erythro-4-Hydroxyglutamate:2-Oxoglutarate Aminotransferase (EHGLAT), EC 2.6.1.1
   2-Oxoglutarate + erythro-4-hydroxy-L-glutamate(1-) → 4-hydroxy-2-oxoglutarate(2-) + L-glutamate  (cytosol)
   Genes: HMPREF9991_RS03645
   MetaNetX MNXR33771

21. gamma-glutamyl-gamma aminobutyric acid dehydrogenase (GGGABADr), EC 1.2.1.-
   gamma-glutamyl-gamma-butyraldehyde + H2O + NADP+ ⇌ gamma-glutamyl-gamma aminobutyric acid + 2 H+ + NADPH  (cytosol)
   Genes: EQW00_RS07295 [WP_001831123.1] or HMPREF9991_RS08015
   MetaNetX MNXR2598

22. Gamma-glutamyl-gamma aminobutyric acid dehydrogenase, NAD (GGGABARr), EC 1.2.1.-
   gamma-glutamyl-gamma-butyraldehyde + H2O + NAD+ ⇌ gamma-glutamyl-gamma aminobutyric acid + 2 H+ + NADH  (cytosol)
   Genes: HMPREF9991_RS08015 or EQW00_RS07295 [WP_001831123.1]
   MetaNetX MNXR85589

23. methylthioadenosine nucleosidase (MTAN), EC 3.2.2.16
   5-Methylthioadenosine + H2O → 5-Methylthio-D-ribose + Adenine  (cytosol)
   Genes: HMPREF9991_RS07065 and HMPREF9991_RS07065
   MetaNetX MNXR3638

24. Nitric Oxide Synthase (Intermediate Forming) (NOS1), EC 1.14.13.39
   L-arginine + H+ + NADPH + O2 → H2O + NADP+ + N-(omega)-Hydroxyarginine  (cytosol)
   Genes: HMPREF9991_RS03775
   MetaNetX MNXR102006

25. N-(omega)-Hydroxyarginine,NADPH:oxygen oxidoreductase (nitric-oxide-forming) (NWHARGOX), EC 1.14.13.165
   NADPH + 2 N-(omega)-Hydroxyarginine + 2 O2 → 2 L-citrulline + 2 H2O + H+ + NADP+ + 2 Nitric oxide  (cytosol)
   Genes: HMPREF9991_RS03775
   MetaNetX MNXR79457

26. L-ProlineNADP+ 5-oxidoreductase (P5CRyr), EC 1.5.1.2
   NADP+ + L-proline ⇌ 1-Pyrroline-5-carboxylate + 2 H+ + NADPH  (cytosol)
   Genes: HMPREF9991_RS07540 or proC [WP_001831307.1]
   MetaNetX MNXR7299

27. L-ProlineNAD+ 5-Oxidoreductase (PRO1x), EC 1.5.1.2, 1.5.99.8
   NAD+ + L-proline → 1-Pyrroline-5-carboxylate + 2 H+ + NADH  (cytosol)
   Genes: proC [WP_001831307.1] or HMPREF9991_RS07540
   Rhea 14108; KEGG R01248; MetaNetX MNXR102303

28. Proline Dehydrogenase (PROD2), EC 1.5.-.-, 1.5.99.8
   FAD + L-proline → 1-Pyrroline-5-carboxylate + FADH2 + H+  (cytosol)
   Genes: HMPREF9991_RS00040
   KEGG R10507; MetaNetX MNXR103187

29. Proline dehydrogenase (trans-4-Hydroxy-L-proline) (PROD3), EC 1.5.99.8
   trans-4-hydroxy-L-proline + FAD ⇌ L-1-Pyrroline-3-hydroxy-5-carboxylate + FADH2 + H+  (cytosol)
   Genes: HMPREF9991_RS00040 or HMPREF9991_RS00455
   MetaNetX MNXR85051

30. Spermidine:putrescine 4-aminobutyltransferase (PSCNABT)
   Putrescine + Spermidine ⇌ trimethylenediaminium + Homospermidine  (cytosol)
   Genes: EQW00_RS11640 [WP_001829386.1] or WP_002447675.1 or HMPREF9991_RS05645

31. Putrescine:putrescine 4-aminobutyltransferase (ammonia-forming) (PTRCABT)
   2 Putrescine ⇌ Homospermidine + Ammonium  (cytosol)
   Genes: WP_002447675.1 or HMPREF9991_RS05645 or EQW00_RS11640 [WP_001829386.1]

32. Succinylarginine dihydrolase (SADH), EC 2.6.1.69
   2 H2O + 2 H+ + N2-Succinyl-L-arginine → CO2 + 2 Ammonium + N2-Succinyl-L-ornithine  (cytosol)
   Genes: HMPREF9991_RS03220 or WP_002495557.1
   MetaNetX MNXR84149

33. Spermidine acetyltransferase (SPMDAT1), EC 2.3.1.57
   Acetyl-CoA + Spermidine → N(1)-acetylspermidinium(2+) + CoA + H+  (cytosol)
   Genes: WP_001832188.1 or HMPREF9991_RS00970
   MetaNetX MNXR104491

34. Spermidine acetyltransferase (N8) (SPMDAT2), EC 2.3.1.57, 2.6.1.29
   Acetyl-CoA + Spermidine → CoA + H+ + N(8)-acetylspermidinium(2+)  (cytosol)
   Genes: WP_001832188.1 or HMPREF9991_RS00970
   MetaNetX MNXR104492

35. urease (UREA), EC 3.5.1.5
   H2O + 2 H+ + Urea → CO2 + 2 Ammonium  (cytosol)
   Genes: (HMPREF9991_RS03010 and HMPREF9991_RS03015 and HMPREF9991_RS03005) or ((HMPREF9991_RS03030 or ureG [WP_001832410.1]) and HMPREF9991_RS03035 and (ureE [WP_001832382.1] or HMPREF9991_RS03020) and (WP_002456972.1 or HMPREF9991_RS03025))
   MetaNetX MNXR84402